One subsystem of AGORA2 Streptococcus pneumoniae GA40028, a genome-scale metabolic model of Streptococcus pneumoniae GA40028, version 2.01: 3 reactions and 2 genes.

1. 6, 7-Dihydropteridine Reductase, EC 1.5.1.34
   6,7-dihydrobiopterin + H+ + NADH -> NAD+ + 5,6,7,8-tetrahydrobiopterin  (cytosol)
   Genes: CN80_RS06145
   MetaNetX MNXR97436

2. GTP Cyclohydrolase I, EC 3.5.4.16
   GTP + H2O -> 7,8-dihydroneopterin 3-triphosphate(4-) + Formate + H+  (cytosol)
   Genes: 760803.3.1514_1.peg
   Rhea 17476; KEGG R00424; MetaNetX MNXR100453

3. NADPH:6, 7-Dihydropteridine Oxidoreductase Ec:1.5.1.34
   6,7-dihydrobiopterin + H+ + NADPH -> NADP+ + 5,6,7,8-tetrahydrobiopterin  (cytosol)
   Genes: CN80_RS06145
   MetaNetX MNXR105334

Subsystem: Tetrahydrobiopterin metabolism